Porphyrin and chlorophyll metabolism in an organism or community that the file does not name
Subsystem of Pseudomonas_E_sp__S36_bc31__testmultiplegenomes_RAST_fbamodel_SEED_model (TheMEMOLab/SalmonMicrobialGenomeAtlas_SMGA), a genome-scale metabolic model of an organism or community that the file does not name. It holds 36 reactions and 36 genes.
The model file names no subsystems; reactions are grouped by the subsystem or pathway that their identifiers have in BiGG, VMH, KEGG or MetaCyc, so a group may be only a fragment of its pathway.

reaction | equation | compartment | EC | gene rule | PMID
Uroporphyrinogen I carboxy-lyase | 4 H+ + UroporphyrinogenI -> 4 CO2 + CoproporphyrinogenI | cytosol_0 | 4.1.1.37 | Pseudomonas_E_sp._S36_bc31__testmultiplegenomes.RAST.CDS.3726 | -
S-Adenosyl-L-methionine:precorrin-4 C20-methyltransferase | S-Adenosyl-L-methionine + Precorrin 2 <-> S-Adenosyl-homocysteine + H+ + Precorrin 3A | cytosol_0 | 2.1.1.130 | Pseudomonas_E_sp._S36_bc31__testmultiplegenomes.RAST.CDS.3487 | -
Precorrin 5 <=> Precorrin 6X | H2O + S-Adenosyl-L-methionine + Precorrin 5 <-> S-Adenosyl-homocysteine + Acetate + 2 H+ + Precorrin 6A | cytosol_0 | 2.1.1.152 | Pseudomonas_E_sp._S36_bc31__testmultiplegenomes.RAST.CDS.1858 | -
S-adenosyl-L-methionine:precorrin-4 C11 methyltransferase | S-Adenosyl-L-methionine + Precorrin 4 <-> S-Adenosyl-homocysteine + H+ + Precorrin 5 | cytosol_0 | 2.1.1.133 | Pseudomonas_E_sp._S36_bc31__testmultiplegenomes.RAST.CDS.786 | -
S-Adenosyl-L-methionine:precorrin-3B C17-methyltransferase | S-Adenosyl-L-methionine + Precorrin 3B <-> S-Adenosyl-homocysteine + 2 H+ + Precorrin 4 | cytosol_0 | 2.1.1.131 | Pseudomonas_E_sp._S36_bc31__testmultiplegenomes.RAST.CDS.3486 | -
precorrin-6Y:NADP+ oxidoreductase | NADP + Precorrin 6B <-> NADPH + H+ + Precorrin 6A | cytosol_0 | 1.3.1.54 | Pseudomonas_E_sp._S36_bc31__testmultiplegenomes.RAST.CDS.3494 | -
precorrin-3A,NADH:oxygen oxidoreductase (20-hydroxylating) | NADH + O2 + 2 H+ + Precorrin 3A -> H2O + NAD + Precorrin 3B | cytosol_0 | 1.14.13.83 | Pseudomonas_E_sp._S36_bc31__testmultiplegenomes.RAST.CDS.3489 | -
ATP:cob(I)yrinic acid-a,c-diamide Cobeta-adenosyltransferase | ATP + H+ + Cob(I)yrinate diamide -> Triphosphate + Adenosyl cobyrinate diamide | cytosol_0 | 2.5.1.17 | Pseudomonas_E_sp._S36_bc31__testmultiplegenomes.RAST.CDS.5621 or Pseudomonas_E_sp._S36_bc31__testmultiplegenomes.RAST.CDS.30 | -
adenosylcobyric acid synthase (glutamine-hydrolysing) | 4 H2O + 4 ATP + 4 L-Glutamine + Adenosyl cobyrinate diamide -> 4 ADP + 4 Phosphate + 4 L-Glutamate + 4 H+ + Adenosylcobyric acid | cytosol_0 | 6.3.5.10 | Pseudomonas_E_sp._S36_bc31__testmultiplegenomes.RAST.CDS.35 | -
adenosylcobyric acid:(R)-1-aminopropan-2-yl phosphate ligase | ATP + (R)-1-Aminopropan-2-yl phosphate + Adenosylcobyric acid -> ADP + Phosphate + H+ + Adenosyl cobinamide phosphate | cytosol_0 | 6.3.1.10 | Pseudomonas_E_sp._S36_bc31__testmultiplegenomes.RAST.CDS.33 | -
Adenosyl cobinamide phosphate guanyltransferase | GTP + Adenosyl cobinamide phosphate -> PPi + H+ + Adenosylcobinamide-GDP | cytosol_0 | 2.7.7.62 | Pseudomonas_E_sp._S36_bc31__testmultiplegenomes.RAST.CDS.36 | -
Adenosylcobalamin 5'-phosphate synthase | alpha-Ribazole + Adenosylcobinamide-GDP <-> H+ + GMP + Calomide | cytosol_0 | 2.7.8.26 | Pseudomonas_E_sp._S36_bc31__testmultiplegenomes.RAST.CDS.39 | -
adenosylcobyric acid:(R)-1-aminopropan-2-ol ligase (ADP-forming) | ATP + 1-Aminopropan-2-ol + Adenosylcobyric acid -> ADP + Phosphate + H+ + Adenosyl cobinamide | cytosol_0 | 6.3.1.10 | Pseudomonas_E_sp._S36_bc31__testmultiplegenomes.RAST.CDS.33 | -
Adenosyl cobinamide kinase | ATP + Adenosyl cobinamide -> ADP + H+ + Adenosyl cobinamide phosphate | cytosol_0 | 2.7.1.156 | Pseudomonas_E_sp._S36_bc31__testmultiplegenomes.RAST.CDS.36 | -
rxn04413 | GTP + Adenosyl cobinamide -> GDP + H+ + Adenosyl cobinamide phosphate | cytosol_0 | 2.7.1.156 | Pseudomonas_E_sp._S36_bc31__testmultiplegenomes.RAST.CDS.36 | -
5 aminolevulinate hydro lyase adding 5 aminolevulinate and cyclizing porphobilinogen forming | 2 5-Aminolevulinate -> 2 H2O + H+ + Porphobilinogen | cytosol_0 | 4.2.1.24 | Pseudomonas_E_sp._S36_bc31__testmultiplegenomes.RAST.CDS.4485 or Pseudomonas_E_sp._S36_bc31__testmultiplegenomes.RAST.CDS.280 | -
porphobilinogen 4 2 carboxyethyl 3 carboxymethylpyrrol 2 ylmethyltransferase hydrolysing | H2O + 4 Porphobilinogen -> 4 NH3 + Hydroxymethylbilane | cytosol_0 | 2.5.1.61, 4.3.1.8 | Pseudomonas_E_sp._S36_bc31__testmultiplegenomes.RAST.CDS.4462 | -
Hydroxymethylbilane hydro-lyase(cyclizing) | Hydroxymethylbilane <-> H2O + UroporphyrinogenIII | cytosol_0 | 4.2.1.75 | Pseudomonas_E_sp._S36_bc31__testmultiplegenomes.RAST.CDS.4463 | -
Uroporphyrinogen-III carboxy-lyase | 4 H+ + UroporphyrinogenIII -> 4 CO2 + CoproporphyrinogenIII | cytosol_0 | 4.1.1.37 | Pseudomonas_E_sp._S36_bc31__testmultiplegenomes.RAST.CDS.3726 | -
coproporphyrinogen III S adenosyl L methionine oxidoreductasedecarboxylating | 2 S-Adenosyl-L-methionine + CoproporphyrinogenIII -> 2 CO2 + 2 L-Methionine + ProtoporphyrinogenIX + 2 5'-Deoxyadenosine | cytosol_0 | 1.3.98.3, 1.3.99.22 | Pseudomonas_E_sp._S36_bc31__testmultiplegenomes.RAST.CDS.2196 | -
Coproporphyrinogen:oxygen oxidoreductase(decarboxylating) | O2 + 2 H+ + CoproporphyrinogenIII -> 2 H2O + 2 CO2 + ProtoporphyrinogenIX | cytosol_0 | 1.3.3.3 | Pseudomonas_E_sp._S36_bc31__testmultiplegenomes.RAST.CDS.4114 | -
S-Adenosyl-L-methionine:uroporphyrin-III C-methyltransferase | NAD + Precorrin 2 <-> NADH + 2 H+ + Sirohydrochlorin | cytosol_0 | 1.3.1.76 | Pseudomonas_E_sp._S36_bc31__testmultiplegenomes.RAST.CDS.467 | -
S-Adenosyl-L-methionine:uroporphyrin-III C-methyltransferase | 2 H+ + Siroheme <-> Sirohydrochlorin + Fe2+ | cytosol_0 | 4.99.1.4 | Pseudomonas_E_sp._S36_bc31__testmultiplegenomes.RAST.CDS.467 | -
protoheme ferro lyase protoporphyrin forming | Protoporphyrin + Fe2+ <-> Heme + 2 H+ | cytosol_0 | 4.99.1.1 | (Pseudomonas_E_sp._S36_bc31__testmultiplegenomes.RAST.CDS.1179 or Pseudomonas_E_sp._S36_bc31__testmultiplegenomes.RAST.CDS.1180) or Pseudomonas_E_sp._S36_bc31__testmultiplegenomes.RAST.CDS.5255 | -
protoheme IX farnesyltransferase | H2O + Heme + Farnesyldiphosphate -> PPi + H+ + hemeO | cytosol_0 | 2.5.1.- | Pseudomonas_E_sp._S36_bc31__testmultiplegenomes.RAST.CDS.5344 or Pseudomonas_E_sp._S36_bc31__testmultiplegenomes.RAST.CDS.4067 | -
Fe(II):oxygen oxidoreductase | O2 + 4 H+ + 4 Fe2+ -> 2 H2O + 4 fe3 | cytosol_0 | 1.16.3.1 | Pseudomonas_E_sp._S36_bc31__testmultiplegenomes.RAST.CDS.5513 or Pseudomonas_E_sp._S36_bc31__testmultiplegenomes.RAST.CDS.4910 | -
L-threonine-O-3-phosphate carboxy-lyase | H+ + L-Threonine phosphate -> CO2 + (R)-1-Aminopropan-2-yl phosphate | cytosol_0 | 4.1.1.81 | Pseudomonas_E_sp._S36_bc31__testmultiplegenomes.RAST.CDS.34 | -
(S)-4-Amino-5-oxopentanoate 4,5-aminomutase | 5-Aminolevulinate <-> L-Glutamate1-semialdehyde | cytosol_0 | 5.4.3.8 | (Pseudomonas_E_sp._S36_bc31__testmultiplegenomes.RAST.CDS.5018 or Pseudomonas_E_sp._S36_bc31__testmultiplegenomes.RAST.CDS.437) or Pseudomonas_E_sp._S36_bc31__testmultiplegenomes.RAST.CDS.437 | -
S Adenosyl L methionine 1 precorrin 6Y C5 15 methyltransferase C 12 decarboxylating | 2 S-Adenosyl-L-methionine + Precorrin 6B -> CO2 + 2 S-Adenosyl-homocysteine + 2 H+ + Precorrin 8 | cytosol_0 | 2.1.1.132 | Pseudomonas_E_sp._S36_bc31__testmultiplegenomes.RAST.CDS.3493 | -
Precorrin 8X 11,12-methylmutase | 3 H+ + Precorrin 8 <-> Hydrogenobyrinate | cytosol_0 | 5.4.1.2, 5.4.99.61 | Pseudomonas_E_sp._S36_bc31__testmultiplegenomes.RAST.CDS.3488 | -
hydrogenobyrinic-acid-a,c-diamide:cobalt cobalt-ligase (ADP-forming) | H2O + ATP + Co2+ + Hydrogenobyrinate diamide -> ADP + Phosphate + 2 H+ + Cob(II)yrinate diamide | cytosol_0 | 6.6.1.2 | Pseudomonas_E_sp._S36_bc31__testmultiplegenomes.RAST.CDS.792 | -
ATP:cobinamide Cobeta-adenosyltransferase | ATP + H+ + Cobinamide -> Triphosphate + Adenosyl cobinamide | cytosol_0 | 2.5.1.17 | Pseudomonas_E_sp._S36_bc31__testmultiplegenomes.RAST.CDS.5621 or Pseudomonas_E_sp._S36_bc31__testmultiplegenomes.RAST.CDS.30 or Pseudomonas_E_sp._S36_bc31__testmultiplegenomes.RAST.CDS.30 | -
ATP:cob(I)alamin Co-beta-adenosyltransferase | ATP + Cbl -> Calomide + Triphosphate | cytosol_0 | 2.5.1.17 | Pseudomonas_E_sp._S36_bc31__testmultiplegenomes.RAST.CDS.5621 or Pseudomonas_E_sp._S36_bc31__testmultiplegenomes.RAST.CDS.30 | -
cobyrinate L glutamine amido ligase ADP forming | 2 H2O + 2 ATP + 2 L-Glutamine + Cobyrinate -> 2 ADP + 2 Phosphate + 2 L-Glutamate + 2 H+ + Cob(II)yrinate diamide | cytosol_0 | 6.3.5.11 | Pseudomonas_E_sp._S36_bc31__testmultiplegenomes.RAST.CDS.31 | -
Nicotinate nucleotide dimethylbenzimidazole phospho D ribosyltransferase | Nicotinate ribonucleotide + Dimethylbenzimidazole <-> H+ + Niacin + alpha-Ribazole 5'-phosphate | cytosol_0 | 2.4.2.21 | Pseudomonas_E_sp._S36_bc31__testmultiplegenomes.RAST.CDS.37 | -
alpha-ribazole 5-phosphate phosphatase | H2O + alpha-Ribazole 5'-phosphate -> Phosphate + alpha-Ribazole | cytosol_0 | 3.1.3.73 | Pseudomonas_E_sp._S36_bc31__testmultiplegenomes.RAST.CDS.38 | -

Genes: Pseudomonas_E_sp._S36_bc31__testmultiplegenomes.RAST.CDS.1179, Pseudomonas_E_sp._S36_bc31__testmultiplegenomes.RAST.CDS.1180, Pseudomonas_E_sp._S36_bc31__testmultiplegenomes.RAST.CDS.5255, Pseudomonas_E_sp._S36_bc31__testmultiplegenomes.RAST.CDS.1858, Pseudomonas_E_sp._S36_bc31__testmultiplegenomes.RAST.CDS.3726, Pseudomonas_E_sp._S36_bc31__testmultiplegenomes.RAST.CDS.33, Pseudomonas_E_sp._S36_bc31__testmultiplegenomes.RAST.CDS.3487, Pseudomonas_E_sp._S36_bc31__testmultiplegenomes.RAST.CDS.4462, Pseudomonas_E_sp._S36_bc31__testmultiplegenomes.RAST.CDS.4463, Pseudomonas_E_sp._S36_bc31__testmultiplegenomes.RAST.CDS.5621, Pseudomonas_E_sp._S36_bc31__testmultiplegenomes.RAST.CDS.30, Pseudomonas_E_sp._S36_bc31__testmultiplegenomes.RAST.CDS.5344, Pseudomonas_E_sp._S36_bc31__testmultiplegenomes.RAST.CDS.4067, Pseudomonas_E_sp._S36_bc31__testmultiplegenomes.RAST.CDS.4485, Pseudomonas_E_sp._S36_bc31__testmultiplegenomes.RAST.CDS.280, Pseudomonas_E_sp._S36_bc31__testmultiplegenomes.RAST.CDS.467, Pseudomonas_E_sp._S36_bc31__testmultiplegenomes.RAST.CDS.34, Pseudomonas_E_sp._S36_bc31__testmultiplegenomes.RAST.CDS.36, Pseudomonas_E_sp._S36_bc31__testmultiplegenomes.RAST.CDS.5018, Pseudomonas_E_sp._S36_bc31__testmultiplegenomes.RAST.CDS.437, Pseudomonas_E_sp._S36_bc31__testmultiplegenomes.RAST.CDS.35, Pseudomonas_E_sp._S36_bc31__testmultiplegenomes.RAST.CDS.2196, Pseudomonas_E_sp._S36_bc31__testmultiplegenomes.RAST.CDS.3493, Pseudomonas_E_sp._S36_bc31__testmultiplegenomes.RAST.CDS.792, Pseudomonas_E_sp._S36_bc31__testmultiplegenomes.RAST.CDS.786, Pseudomonas_E_sp._S36_bc31__testmultiplegenomes.RAST.CDS.38, Pseudomonas_E_sp._S36_bc31__testmultiplegenomes.RAST.CDS.4114, Pseudomonas_E_sp._S36_bc31__testmultiplegenomes.RAST.CDS.39, Pseudomonas_E_sp._S36_bc31__testmultiplegenomes.RAST.CDS.3486, Pseudomonas_E_sp._S36_bc31__testmultiplegenomes.RAST.CDS.31, Pseudomonas_E_sp._S36_bc31__testmultiplegenomes.RAST.CDS.5513, Pseudomonas_E_sp._S36_bc31__testmultiplegenomes.RAST.CDS.4910, Pseudomonas_E_sp._S36_bc31__testmultiplegenomes.RAST.CDS.3489, Pseudomonas_E_sp._S36_bc31__testmultiplegenomes.RAST.CDS.37, Pseudomonas_E_sp._S36_bc31__testmultiplegenomes.RAST.CDS.3488, Pseudomonas_E_sp._S36_bc31__testmultiplegenomes.RAST.CDS.3494